modelSCE_BGL (edkerk/pcSecYeastSpecies): Reactions with no subsystem (part 56 of 132)
Organism: Saccharomyces cerevisiae S288C
21256 reactions and 874 genes.

10698. YER019C A ERAD misfold sec Kar2p complex (YER019C_A_misfold_ERAD_sec_Kar2p_complex)
   2 H2O + 2 ATP + YER019C_A => 2 H+ + 2 phosphate + 2 ADP + YER019C_A_misf  (endoplasmic reticulum)

10699. YER019C_A_ERAD2B
   YER019C_A_misf => YER019C_A_misf_G1  (endoplasmic reticulum)

10700. YER019C_A_ER no real function3 (YER019C_A_ERAD3B)
   YER019C_A_misf_G1 => YER019C_A_misf_G2  (endoplasmic reticulum)

10701. YER019C_A_ER no real function4 (YER019C_A_ERAD4B)
   YER019C_A_misf_G2 => YER019C_A_misf_G3  (endoplasmic reticulum)

10702. YER019C A GPImisfoldII (YER019C_A_ERAD5B)
   YER019C_A_misf_G3 => YER019C_A_misf_G4  (endoplasmic reticulum)

10703. YER019C A sec Cue1p Ubc6p Ubc7p Hrd1p Hrd3p Der1p complex (YER019C_A_ERADM_sec_Cue1p_Ubc6p_Ubc7p_Hrd1p_Hrd3p_Der1p_complex)
   YER019C_A_misf_G4 => YER019C_A_misf_G5  (endoplasmic reticulum)

10704. YER019C_A_ERADM2_sec_Cue1p_Ubc6p_Ubc7p_Doa10p_complex
   YER019C_A_misf_G4 => YER019C_A_misf_G5  (endoplasmic reticulum)

10705. YER019C_A_cycle_accumulation
   YER019C_A_misf => YER019C_A_misf2  (endoplasmic reticulum)

10706. YER019C A cycle accumulation sec acc kar2p complex (YER019C_A_cycle_accumulation_sec_acc_Kar2p_complex)
   20 H2O + 20 ATP + YER019C_A_misf2 => 20 H+ + 20 phosphate + 20 ADP + YER019C_A_misfolding_acc  (endoplasmic reticulum)

10707. YER019C A ERAD sec Dsk2p Rad23p Uba1p complex (YER019C_A_ERAD7C_sec_Dsk2p_Rad23p_Uba1p_complex)
   YER019C_A_misf_G6 => YER019C_A_misfolding  (cytoplasm)

10708. YER019C_A_degradation_misfolding_c
   YER019C_A_misfolding => YER019C_A_subunit  (cytoplasm)

10709. r_YER019C_A_subunit_degradation
   114 H2O + 114 ATP + YER019C_A_subunit => 114 H+ + 114 phosphate + 2 L-glutamate + 2 L-methionine + 7 L-alanine + 7 L-glutamine + 114 ADP + 2 L-aspartate + 7 L-glycine + 5 L-arginine + L-asparagine + 10 L-serine + 2 L-histidine + 7 L-isoleucine + 3 L-proline + 6 L-threonine + 2 L-tyrosine + 9 L-leucine + 6 L-lysine + 5 L-phenylalanine + 6 L-valine  (cytoplasm)

10710. YER019C_A_COPII_TransM_ERGL1B_sec_Sec12p_Sar1p_Sec23p_Sec24p_Bet1p_Bos1p_complex Pre budding complex forming for soluble proteins (YER019C_A_COPII_TransM_ERGL1B_sec_Sec12p_Sar1p_Sec23p_Sec24p_Bet1p_Bos1p_complex)
   H2O + GTP + YER019C_A => H+ + phosphate + GDP + YER019C_A_COP_coated  (endoplasmic reticulum)

10711. YER019C_A Mature (YER019C_A_Mature)
   YER019C_A => YER019C_A_mature  (Golgi)

10712. YER083C_degradation_misfolding_c
   YER083C_misfolding => YER083C_subunit  (cytoplasm)

10713. r_YER083C_subunit_degradation
   370 H2O + 370 ATP + YER083C_subunit => 370 H+ + 370 phosphate + 10 L-glutamate + 6 L-methionine + 26 L-alanine + 13 L-glutamine + 370 ADP + 11 L-aspartate + 12 L-glycine + 10 L-arginine + 14 L-asparagine + 29 L-serine + 4 L-histidine + 14 L-isoleucine + 19 L-proline + 19 L-threonine + 5 L-tryptophan + 9 L-tyrosine + 43 L-leucine + 18 L-lysine + 11 L-phenylalanine + 13 L-valine  (cytoplasm)

10714. YER083C M8 GLNG Golgi N linked glycosylation I sec Och1p complex (YER083C_GLNG_Golgi_N_linked_glycosylation_I_sec_Och1p_complex)
   2 GDP-alpha-D-mannose + YER083C_M8 => 2 GDP + YER083C_M8_GNG_G1  (Golgi)

10715. YER083C M8 GLNG Golgi N linked glycosylation II sec MPOLI complex (YER083C_GLNG_Golgi_N_linked_glycosylation_II_sec_MPOLI_complex)
   18 GDP-alpha-D-mannose + YER083C_M8_GNG_G1 => 18 GDP + YER083C_M8_GNG_G2  (Golgi)

10716. YER083C M8 GLNG Golgi N linked glycosylation III sec MPoLII complex (YER083C_GLNG_Golgi_N_linked_glycosylation_III_sec_MPoLII_complex)
   60 GDP-alpha-D-mannose + YER083C_M8_GNG_G2 => 60 GDP + YER083C_M8_GNG_G3  (Golgi)

10717. YER083C M8 GLNG Golgi N linked glycosylation II sec Mnn1p Mnn2p Mnn5p complex (YER083C_GLNG_Golgi_N_linked_glycosylation_II_sec_Mnn1p_Mnn2p_Mnn5p_complex)
   2 GDP-alpha-D-mannose + YER083C_M8_GNG_G3 => 2 GDP + YER083C_M8_GNG_G4  (Golgi)

10718. YER083C_M8_GNG_G4 Mature (YER083C_Mature)
   YER083C_M8_GNG_G4 => YER083C_M8_GNG_G4_mature  (Golgi)

10719. YER087C B ERAD misfold sec Kar2p complex (YER087C_B_misfold_ERAD_sec_Kar2p_complex)
   2 H2O + 2 ATP + YER087C_B => 2 H+ + 2 phosphate + 2 ADP + YER087C_B_misf  (endoplasmic reticulum)

10720. YER087C_B_ERAD2B
   YER087C_B_misf => YER087C_B_misf_G1  (endoplasmic reticulum)

10721. YER087C_B_ER no real function3 (YER087C_B_ERAD3B)
   YER087C_B_misf_G1 => YER087C_B_misf_G2  (endoplasmic reticulum)

10722. YER087C_B_ER no real function4 (YER087C_B_ERAD4B)
   YER087C_B_misf_G2 => YER087C_B_misf_G3  (endoplasmic reticulum)

10723. YER087C B GPImisfoldII (YER087C_B_ERAD5B)
   YER087C_B_misf_G3 => YER087C_B_misf_G4  (endoplasmic reticulum)

10724. YER087C B sec Cue1p Ubc6p Ubc7p Hrd1p Hrd3p Der1p complex (YER087C_B_ERADM_sec_Cue1p_Ubc6p_Ubc7p_Hrd1p_Hrd3p_Der1p_complex)
   YER087C_B_misf_G4 => YER087C_B_misf_G5  (endoplasmic reticulum)

10725. YER087C_B_ERADM2_sec_Cue1p_Ubc6p_Ubc7p_Doa10p_complex
   YER087C_B_misf_G4 => YER087C_B_misf_G5  (endoplasmic reticulum)

10726. YER087C_B_cycle_accumulation
   YER087C_B_misf => YER087C_B_misf2  (endoplasmic reticulum)

10727. YER087C B cycle accumulation sec acc kar2p complex (YER087C_B_cycle_accumulation_sec_acc_Kar2p_complex)
   20 H2O + 20 ATP + YER087C_B_misf2 => 20 H+ + 20 phosphate + 20 ADP + YER087C_B_misfolding_acc  (endoplasmic reticulum)

10728. YER087C B ERAD sec Dsk2p Rad23p Uba1p complex (YER087C_B_ERAD7C_sec_Dsk2p_Rad23p_Uba1p_complex)
   YER087C_B_misf_G6 => YER087C_B_misfolding  (cytoplasm)

10729. YER087C_B_degradation_misfolding_c
   YER087C_B_misfolding => YER087C_B_subunit  (cytoplasm)

10730. r_YER087C_B_subunit_degradation
   106 H2O + 106 ATP + YER087C_B_subunit => 106 H+ + 106 phosphate + L-glutamate + 2 L-methionine + 7 L-alanine + 4 L-glutamine + 106 ADP + 2 L-aspartate + 6 L-glycine + 3 L-arginine + 4 L-asparagine + 10 L-serine + L-histidine + 4 L-isoleucine + 5 L-proline + 4 L-threonine + L-tyrosine + 8 L-leucine + 8 L-lysine + 4 L-phenylalanine + 9 L-valine  (cytoplasm)

10731. YER087C_B_COPII_TransM_ERGL1B_sec_Sec12p_Sar1p_Sec23p_Sec24p_Bet1p_Bos1p_complex Pre budding complex forming for soluble proteins (YER087C_B_COPII_TransM_ERGL1B_sec_Sec12p_Sar1p_Sec23p_Sec24p_Bet1p_Bos1p_complex)
   H2O + GTP + YER087C_B => H+ + phosphate + GDP + YER087C_B_COP_coated  (endoplasmic reticulum)

10732. YER087C_B Mature (YER087C_B_Mature)
   YER087C_B => YER087C_B_mature  (Golgi)

10733. YER100W ERAD misfold sec Kar2p complex (YER100W_misfold_ERAD_sec_Kar2p_complex)
   6 H2O + 6 ATP + YER100W => 6 H+ + 6 phosphate + 6 ADP + YER100W_misf  (endoplasmic reticulum)

10734. YER100W_ERAD2B
   YER100W_misf => YER100W_misf_G1  (endoplasmic reticulum)

10735. YER100W_ER no real function3 (YER100W_ERAD3B)
   YER100W_misf_G1 => YER100W_misf_G2  (endoplasmic reticulum)

10736. YER100W_ER no real function4 (YER100W_ERAD4B)
   YER100W_misf_G2 => YER100W_misf_G3  (endoplasmic reticulum)

10737. YER100W_GPImisfoldII (YER100W_ERAD5B)
   YER100W_misf_G3 => YER100W_misf_G4  (endoplasmic reticulum)

10738. YER100W sec Cue1p Ubc6p Ubc7p Hrd1p Hrd3p Der1p complex (YER100W_ERADM_sec_Cue1p_Ubc6p_Ubc7p_Hrd1p_Hrd3p_Der1p_complex)
   YER100W_misf_G4 => YER100W_misf_G5  (endoplasmic reticulum)

10739. YER100W_ERADM2_sec_Cue1p_Ubc6p_Ubc7p_Doa10p_complex
   YER100W_misf_G4 => YER100W_misf_G5  (endoplasmic reticulum)

10740. YER100W_cycle_accumulation
   YER100W_misf => YER100W_misf2  (endoplasmic reticulum)

10741. YER100W cycle accumulation sec acc kar2p complex (YER100W_cycle_accumulation_sec_acc_Kar2p_complex)
   60 H2O + 60 ATP + YER100W_misf2 => 60 H+ + 60 phosphate + 60 ADP + YER100W_misfolding_acc  (endoplasmic reticulum)

10742. YER100W ERAD sec Dsk2p Rad23p Uba1p complex (YER100W_ERAD7C_sec_Dsk2p_Rad23p_Uba1p_complex)
   YER100W_misf_G6 => YER100W_misfolding  (cytoplasm)

10743. YER100W_degradation_misfolding_c
   YER100W_misfolding => YER100W_subunit  (cytoplasm)

10744. r_YER100W_subunit_degradation
   325 H2O + 325 ATP + YER100W_subunit => 325 H+ + 325 phosphate + 19 L-glutamate + 8 L-methionine + 14 L-alanine + 7 L-glutamine + 325 ADP + 15 L-aspartate + 13 L-glycine + 11 L-arginine + 15 L-asparagine + 17 L-serine + L-cysteine + 5 L-histidine + 16 L-isoleucine + 18 L-proline + 21 L-threonine + 3 L-tryptophan + 10 L-tyrosine + 20 L-leucine + 19 L-lysine + 10 L-phenylalanine + 9 L-valine  (cytoplasm)

10745. YER100W_COPII_TransM_ERGL1B_sec_Sec12p_Sar1p_Sec23p_Sec24p_Bet1p_Bos1p_complex Pre budding complex forming for soluble proteins (YER100W_COPII_TransM_ERGL1B_sec_Sec12p_Sar1p_Sec23p_Sec24p_Bet1p_Bos1p_complex)
   H2O + GTP + YER100W => H+ + phosphate + GDP + YER100W_COP_coated  (endoplasmic reticulum)

10746. YER100W Mature (YER100W_Mature)
   YER100W => YER100W_mature  (Golgi)

10747. YFL025C_GPI_the luminal part of the protein is attached to a GPI anchor via a phosphoethanolaminethe luminal part of the protein is attached to a GPI anchor via a phosphoethanolamine_GPIR_complex (YFL025C_GPIRI_sec_GPIR_complex)
   6-O-2-O-((2-aminoethyl)phosphoryl)-alpha-D-mannosyl-(1-2)-{alpha-D-mannosyl-2-O-((2-aminoethyl)phosphoryl)-(1-2)-alpha-D-mannosyl-(1-6)-2-O-((2-aminoethyl)phosphoryl)-alpha-D-mannosyl-(1-4)-alpha-D-glucosaminyl}-O-acyl-1-phosphatidyl-1D-myo-inositol + YFL025C => H2O + YFL025C_GPI_G1  (endoplasmic reticulum)

10748. YFL025C_GPI_removal of the unsaturated acyl chain at the sn-2 position of diacylglycerol to form lyso-GPI_Per1p (YFL025C_GPIRIII_sec_Per1p_complex)
   H2O + YFL025C_GPI_G2 => oleate + YFL025C_GPI_G3  (endoplasmic reticulum)

10749. YFL025C_GPI_C26 saturated acyl chain is transferred to the sn-2 position_Gup1p (YFL025C_GPIRIV_sec_Gup1p_complex)
   hexacosanoyl-CoA + YFL025C_GPI_G3 => H+ + CoA + YFL025C_GPI_G4  (endoplasmic reticulum)

10750. YFL025C_degradation_misfolding_c
   YFL025C_misfolding => YFL025C_subunit  (cytoplasm)

10751. r_YFL025C_subunit_degradation
   1337 H2O + 1337 ATP + YFL025C_subunit => 1337 H+ + 1337 phosphate + 51 L-glutamate + 26 L-methionine + 52 L-alanine + 32 L-glutamine + 1337 ADP + 47 L-aspartate + 41 L-glycine + 38 L-arginine + 66 L-asparagine + 90 L-serine + 9 L-cysteine + 24 L-histidine + 87 L-isoleucine + 46 L-proline + 53 L-threonine + 15 L-tryptophan + 43 L-tyrosine + 135 L-leucine + 51 L-lysine + 67 L-phenylalanine + 57 L-valine  (cytoplasm)

10752. YFL025C GPI G6 M8 GLNG Golgi N linked glycosylation I sec Och1p complex (YFL025C_GLNG_Golgi_N_linked_glycosylation_I_sec_Och1p_complex)
   11 GDP-alpha-D-mannose + YFL025C_GPI_G6_M8 => 11 GDP + YFL025C_GPI_G6_M8_GNG_G1  (Golgi)

10753. YFL025C GPI G6 M8 GLNG Golgi N linked glycosylation II sec MPOLI complex (YFL025C_GLNG_Golgi_N_linked_glycosylation_II_sec_MPOLI_complex)
   99 GDP-alpha-D-mannose + YFL025C_GPI_G6_M8_GNG_G1 => 99 GDP + YFL025C_GPI_G6_M8_GNG_G2  (Golgi)

10754. YFL025C GPI G6 M8 GLNG Golgi N linked glycosylation III sec MPoLII complex (YFL025C_GLNG_Golgi_N_linked_glycosylation_III_sec_MPoLII_complex)
   330 GDP-alpha-D-mannose + YFL025C_GPI_G6_M8_GNG_G2 => 330 GDP + YFL025C_GPI_G6_M8_GNG_G3  (Golgi)

10755. YFL025C GPI G6 M8 GLNG Golgi N linked glycosylation II sec Mnn1p Mnn2p Mnn5p complex (YFL025C_GLNG_Golgi_N_linked_glycosylation_II_sec_Mnn1p_Mnn2p_Mnn5p_complex)
   11 GDP-alpha-D-mannose + YFL025C_GPI_G6_M8_GNG_G3 => 11 GDP + YFL025C_GPI_G6_M8_GNG_G4  (Golgi)

10756. YFL025C_GPI_G6_M8_GNG_G4 Mature (YFL025C_Mature)
   YFL025C_GPI_G6_M8_GNG_G4 => YFL025C_GPI_G6_M8_GNG_G4_mature  (Golgi)

10757. YFL038C ERAD misfold sec Kar2p complex (YFL038C_misfold_ERAD_sec_Kar2p_complex)
   5 H2O + 5 ATP + YFL038C => 5 H+ + 5 phosphate + 5 ADP + YFL038C_misf  (endoplasmic reticulum)

10758. YFL038C_ERAD2B
   YFL038C_misf => YFL038C_misf_G1  (endoplasmic reticulum)

10759. YFL038C_ER no real function3 (YFL038C_ERAD3B)
   YFL038C_misf_G1 => YFL038C_misf_G2  (endoplasmic reticulum)

10760. YFL038C_ER no real function4 (YFL038C_ERAD4B)
   YFL038C_misf_G2 => YFL038C_misf_G3  (endoplasmic reticulum)

10761. YFL038C_GPImisfoldII (YFL038C_ERAD5B)
   YFL038C_misf_G3 => YFL038C_misf_G4  (endoplasmic reticulum)

10762. YFL038C_Survaliancecplx formation of misfoled protein_Yos9p_Hrd3p_Hrd1p_Usa1p_Der1p (YFL038C_ERADL_sec_Cue1p_Ubc6p_Ubc7p_Yos9p_Hrd1p_Hrd3p_Der1p_Usa1p_complex)
   YFL038C_misf_G4 => YFL038C_misf_G5  (endoplasmic reticulum)

10763. YFL038C_cycle_accumulation
   YFL038C_misf => YFL038C_misf2  (endoplasmic reticulum)

10764. YFL038C cycle accumulation sec acc kar2p complex (YFL038C_cycle_accumulation_sec_acc_Kar2p_complex)
   50 H2O + 50 ATP + YFL038C_misf2 => 50 H+ + 50 phosphate + 50 ADP + YFL038C_misfolding_acc  (endoplasmic reticulum)

10765. YFL038C ERAD sec Dsk2p Rad23p Uba1p complex (YFL038C_ERAD7C_sec_Dsk2p_Rad23p_Uba1p_complex)
   YFL038C_misf_G6 => YFL038C_misfolding  (cytoplasm)

10766. YFL038C_degradation_misfolding_c
   YFL038C_misfolding => YFL038C_subunit  (cytoplasm)

10767. r_YFL038C_subunit_degradation
   267 H2O + 267 ATP + YFL038C_subunit => 267 H+ + 267 phosphate + 12 L-glutamate + 6 L-methionine + 8 L-alanine + 9 L-glutamine + 267 ADP + 17 L-aspartate + 15 L-glycine + 7 L-arginine + 12 L-asparagine + 15 L-serine + 4 L-cysteine + L-histidine + 11 L-isoleucine + L-proline + 18 L-threonine + 2 L-tryptophan + 9 L-tyrosine + 20 L-leucine + 18 L-lysine + 8 L-phenylalanine + 14 L-valine  (cytoplasm)

10768. YFL038C_s_COPII_normal_ERGL1A_sec_Sec12p_Sar1p_Sec23p_Sec24p_Erv29p_Bet1p_Bos1p_complex Pre budding complex forming for soluble proteins (YFL038C_COPII_normal_ERGL1A_sec_Sec12p_Sar1p_Sec23p_Sec24p_Erv29p_Bet1p_Bos1p_complex)
   H2O + GTP + YFL038C => H+ + phosphate + GDP + YFL038C_COP_coated  (endoplasmic reticulum)

10769. YFL038C Mature (YFL038C_Mature)
   YFL038C => YFL038C_mature  (Golgi)

10770. YFR051C ERAD misfold sec Kar2p complex (YFR051C_misfold_ERAD_sec_Kar2p_complex)
   14 H2O + 14 ATP + YFR051C => 14 H+ + 14 phosphate + 14 ADP + YFR051C_misf  (endoplasmic reticulum)

10771. YFR051C_ERAD2B
   YFR051C_misf => YFR051C_misf_G1  (endoplasmic reticulum)

10772. YFR051C_ER no real function3 (YFR051C_ERAD3B)
   YFR051C_misf_G1 => YFR051C_misf_G2  (endoplasmic reticulum)

10773. YFR051C_ER no real function4 (YFR051C_ERAD4B)
   YFR051C_misf_G2 => YFR051C_misf_G3  (endoplasmic reticulum)

10774. YFR051C_GPImisfoldII (YFR051C_ERAD5B)
   YFR051C_misf_G3 => YFR051C_misf_G4  (endoplasmic reticulum)

10775. YFR051C_Survaliancecplx formation of misfoled protein_Yos9p_Hrd3p_Hrd1p_Usa1p_Der1p (YFR051C_ERADL_sec_Cue1p_Ubc6p_Ubc7p_Yos9p_Hrd1p_Hrd3p_Der1p_Usa1p_complex)
   YFR051C_misf_G4 => YFR051C_misf_G5  (endoplasmic reticulum)

10776. YFR051C_cycle_accumulation
   YFR051C_misf => YFR051C_misf2  (endoplasmic reticulum)

10777. YFR051C cycle accumulation sec acc kar2p complex (YFR051C_cycle_accumulation_sec_acc_Kar2p_complex)
   140 H2O + 140 ATP + YFR051C_misf2 => 140 H+ + 140 phosphate + 140 ADP + YFR051C_misfolding_acc  (endoplasmic reticulum)

10778. YFR051C ERAD sec Dsk2p Rad23p Uba1p complex (YFR051C_ERAD7C_sec_Dsk2p_Rad23p_Uba1p_complex)
   YFR051C_misf_G6 => YFR051C_misfolding  (cytoplasm)

10779. YFR051C_degradation_misfolding_c
   YFR051C_misfolding => YFR051C_subunit  (cytoplasm)

10780. r_YFR051C_subunit_degradation
   709 H2O + 709 ATP + YFR051C_subunit => 709 H+ + 709 phosphate + 42 L-glutamate + 13 L-methionine + 45 L-alanine + 25 L-glutamine + 709 ADP + 35 L-aspartate + 24 L-glycine + 25 L-arginine + 26 L-asparagine + 64 L-serine + L-cysteine + 14 L-histidine + 39 L-isoleucine + 24 L-proline + 29 L-threonine + 2 L-tryptophan + 16 L-tyrosine + 41 L-leucine + 28 L-lysine + 23 L-phenylalanine + 31 L-valine  (cytoplasm)

10781. YFR051C_s_COPII_normal_ERGL1A_sec_Sec12p_Sar1p_Sec23p_Sec24p_Erv29p_Bet1p_Bos1p_complex Pre budding complex forming for soluble proteins (YFR051C_COPII_normal_ERGL1A_sec_Sec12p_Sar1p_Sec23p_Sec24p_Erv29p_Bet1p_Bos1p_complex)
   H2O + GTP + YFR051C => H+ + phosphate + GDP + YFR051C_COP_coated  (endoplasmic reticulum)

10782. YFR051C Mature (YFR051C_Mature)
   YFR051C => YFR051C_mature  (Golgi)

10783. YFR051C mature transportFromGolgiToOthercompartment (YFR051C_transportFromGolgiToOthercompartment)
   YFR051C_mature => YFR051C_folding  (Golgi)

10784. YGL020C ERAD misfold sec Kar2p complex (YGL020C_misfold_ERAD_sec_Kar2p_complex)
   6 H2O + 6 ATP + YGL020C => 6 H+ + 6 phosphate + 6 ADP + YGL020C_misf  (endoplasmic reticulum)

10785. YGL020C_ERAD2B
   YGL020C_misf => YGL020C_misf_G1  (endoplasmic reticulum)

10786. YGL020C_ER no real function3 (YGL020C_ERAD3B)
   YGL020C_misf_G1 => YGL020C_misf_G2  (endoplasmic reticulum)

10787. YGL020C_ER no real function4 (YGL020C_ERAD4B)
   YGL020C_misf_G2 => YGL020C_misf_G3  (endoplasmic reticulum)

10788. YGL020C_GPImisfoldII (YGL020C_ERAD5B)
   YGL020C_misf_G3 => YGL020C_misf_G4  (endoplasmic reticulum)

10789. YGL020C sec Cue1p Ubc6p Ubc7p Hrd1p Hrd3p Der1p complex (YGL020C_ERADM_sec_Cue1p_Ubc6p_Ubc7p_Hrd1p_Hrd3p_Der1p_complex)
   YGL020C_misf_G4 => YGL020C_misf_G5  (endoplasmic reticulum)

10790. YGL020C_ERADM2_sec_Cue1p_Ubc6p_Ubc7p_Doa10p_complex
   YGL020C_misf_G4 => YGL020C_misf_G5  (endoplasmic reticulum)

10791. YGL020C_cycle_accumulation
   YGL020C_misf => YGL020C_misf2  (endoplasmic reticulum)

10792. YGL020C cycle accumulation sec acc kar2p complex (YGL020C_cycle_accumulation_sec_acc_Kar2p_complex)
   60 H2O + 60 ATP + YGL020C_misf2 => 60 H+ + 60 phosphate + 60 ADP + YGL020C_misfolding_acc  (endoplasmic reticulum)

10793. YGL020C ERAD sec Dsk2p Rad23p Uba1p complex (YGL020C_ERAD7C_sec_Dsk2p_Rad23p_Uba1p_complex)
   YGL020C_misf_G6 => YGL020C_misfolding  (cytoplasm)

10794. YGL020C_degradation_misfolding_c
   YGL020C_misfolding => YGL020C_subunit  (cytoplasm)

10795. r_YGL020C_subunit_degradation
   278 H2O + 278 ATP + YGL020C_subunit => 278 H+ + 278 phosphate + 14 L-glutamate + 6 L-methionine + 15 L-alanine + 8 L-glutamine + 278 ADP + 10 L-aspartate + 8 L-glycine + 4 L-arginine + 12 L-asparagine + 17 L-serine + 6 L-histidine + 12 L-isoleucine + 7 L-proline + 9 L-threonine + 7 L-tryptophan + 6 L-tyrosine + 24 L-leucine + 24 L-lysine + 12 L-phenylalanine + 14 L-valine  (cytoplasm)

10796. YGL020C_COPII_TransM_ERGL1B_sec_Sec12p_Sar1p_Sec23p_Sec24p_Bet1p_Bos1p_complex Pre budding complex forming for soluble proteins (YGL020C_COPII_TransM_ERGL1B_sec_Sec12p_Sar1p_Sec23p_Sec24p_Bet1p_Bos1p_complex)
   H2O + GTP + YGL020C => H+ + phosphate + GDP + YGL020C_COP_coated  (endoplasmic reticulum)

10797. YGL020C Mature (YGL020C_Mature)
   YGL020C => YGL020C_mature  (Golgi)

10798. YGL137W ERAD misfold sec Kar2p complex (YGL137W_misfold_ERAD_sec_Kar2p_complex)
   22 H2O + 22 ATP + YGL137W => 22 H+ + 22 phosphate + 22 ADP + YGL137W_misf  (endoplasmic reticulum)

10799. YGL137W_ERAD2B
   YGL137W_misf => YGL137W_misf_G1  (endoplasmic reticulum)

10800. YGL137W_ER no real function3 (YGL137W_ERAD3B)
   YGL137W_misf_G1 => YGL137W_misf_G2  (endoplasmic reticulum)

10801. YGL137W_ER no real function4 (YGL137W_ERAD4B)
   YGL137W_misf_G2 => YGL137W_misf_G3  (endoplasmic reticulum)

10802. YGL137W_GPImisfoldII (YGL137W_ERAD5B)
   YGL137W_misf_G3 => YGL137W_misf_G4  (endoplasmic reticulum)

10803. YGL137W_Survaliancecplx formation of misfoled protein_Yos9p_Hrd3p_Hrd1p_Usa1p_Der1p (YGL137W_ERADL_sec_Cue1p_Ubc6p_Ubc7p_Yos9p_Hrd1p_Hrd3p_Der1p_Usa1p_complex)
   YGL137W_misf_G4 => YGL137W_misf_G5  (endoplasmic reticulum)

10804. YGL137W_cycle_accumulation
   YGL137W_misf => YGL137W_misf2  (endoplasmic reticulum)

10805. YGL137W cycle accumulation sec acc kar2p complex (YGL137W_cycle_accumulation_sec_acc_Kar2p_complex)
   220 H2O + 220 ATP + YGL137W_misf2 => 220 H+ + 220 phosphate + 220 ADP + YGL137W_misfolding_acc  (endoplasmic reticulum)

10806. YGL137W ERAD sec Dsk2p Rad23p Uba1p complex (YGL137W_ERAD7C_sec_Dsk2p_Rad23p_Uba1p_complex)
   YGL137W_misf_G6 => YGL137W_misfolding  (cytoplasm)

10807. YGL137W_degradation_misfolding_c
   YGL137W_misfolding => YGL137W_subunit  (cytoplasm)

10808. r_YGL137W_subunit_degradation
   1155 H2O + 1155 ATP + YGL137W_subunit => 1155 H+ + 1155 phosphate + 77 L-glutamate + 9 L-methionine + 63 L-alanine + 28 L-glutamine + 1155 ADP + 61 L-aspartate + 63 L-glycine + 30 L-arginine + 52 L-asparagine + 66 L-serine + 6 L-cysteine + 14 L-histidine + 41 L-isoleucine + 32 L-proline + 55 L-threonine + 20 L-tryptophan + 33 L-tyrosine + 78 L-leucine + 51 L-lysine + 43 L-phenylalanine + 68 L-valine  (cytoplasm)

10809. YGL137W_s_COPII_normal_ERGL1A_sec_Sec12p_Sar1p_Sec23p_Sec24p_Erv29p_Bet1p_Bos1p_complex Pre budding complex forming for soluble proteins (YGL137W_COPII_normal_ERGL1A_sec_Sec12p_Sar1p_Sec23p_Sec24p_Erv29p_Bet1p_Bos1p_complex)
   H2O + GTP + YGL137W => H+ + phosphate + GDP + YGL137W_COP_coated  (endoplasmic reticulum)

10810. YGL137W Mature (YGL137W_Mature)
   YGL137W => YGL137W_mature  (Golgi)

10811. YGL137W mature transportFromGolgiToOthercompartment (YGL137W_transportFromGolgiToOthercompartment)
   YGL137W_mature => YGL137W_folding  (Golgi)

10812. YGL200C ERAD misfold sec Kar2p complex (YGL200C_misfold_ERAD_sec_Kar2p_complex)
   5 H2O + 5 ATP + YGL200C => 5 H+ + 5 phosphate + 5 ADP + YGL200C_misf  (endoplasmic reticulum)

10813. YGL200C_ERAD2B
   YGL200C_misf => YGL200C_misf_G1  (endoplasmic reticulum)

10814. YGL200C_ER no real function3 (YGL200C_ERAD3B)
   YGL200C_misf_G1 => YGL200C_misf_G2  (endoplasmic reticulum)

10815. YGL200C_ER no real function4 (YGL200C_ERAD4B)
   YGL200C_misf_G2 => YGL200C_misf_G3  (endoplasmic reticulum)

10816. YGL200C_GPImisfoldII (YGL200C_ERAD5B)
   YGL200C_misf_G3 => YGL200C_misf_G4  (endoplasmic reticulum)

10817. YGL200C sec Cue1p Ubc6p Ubc7p Hrd1p Hrd3p Der1p complex (YGL200C_ERADM_sec_Cue1p_Ubc6p_Ubc7p_Hrd1p_Hrd3p_Der1p_complex)
   YGL200C_misf_G4 => YGL200C_misf_G5  (endoplasmic reticulum)

10818. YGL200C_ERADM2_sec_Cue1p_Ubc6p_Ubc7p_Doa10p_complex
   YGL200C_misf_G4 => YGL200C_misf_G5  (endoplasmic reticulum)

10819. YGL200C_cycle_accumulation
   YGL200C_misf => YGL200C_misf2  (endoplasmic reticulum)

10820. YGL200C cycle accumulation sec acc kar2p complex (YGL200C_cycle_accumulation_sec_acc_Kar2p_complex)
   50 H2O + 50 ATP + YGL200C_misf2 => 50 H+ + 50 phosphate + 50 ADP + YGL200C_misfolding_acc  (endoplasmic reticulum)

10821. YGL200C ERAD sec Dsk2p Rad23p Uba1p complex (YGL200C_ERAD7C_sec_Dsk2p_Rad23p_Uba1p_complex)
   YGL200C_misf_G6 => YGL200C_misfolding  (cytoplasm)

10822. YGL200C_degradation_misfolding_c
   YGL200C_misfolding => YGL200C_subunit  (cytoplasm)

10823. r_YGL200C_subunit_degradation
   237 H2O + 237 ATP + YGL200C_subunit => 237 H+ + 237 phosphate + 12 L-glutamate + L-methionine + 5 L-alanine + 7 L-glutamine + 237 ADP + 12 L-aspartate + 10 L-glycine + 13 L-arginine + 10 L-asparagine + 15 L-serine + 2 L-cysteine + 6 L-histidine + 11 L-isoleucine + 5 L-proline + 14 L-threonine + 2 L-tryptophan + 8 L-tyrosine + 16 L-leucine + 8 L-lysine + 12 L-phenylalanine + 15 L-valine  (cytoplasm)

10824. YGL200C_COPII_TransM_ERGL1B_sec_Sec12p_Sar1p_Sec23p_Sec24p_Bet1p_Bos1p_complex Pre budding complex forming for soluble proteins (YGL200C_COPII_TransM_ERGL1B_sec_Sec12p_Sar1p_Sec23p_Sec24p_Bet1p_Bos1p_complex)
   H2O + GTP + YGL200C => H+ + phosphate + GDP + YGL200C_COP_coated  (endoplasmic reticulum)

10825. YGL200C Mature (YGL200C_Mature)
   YGL200C => YGL200C_mature  (Golgi)

10826. YGL226C A ERAD misfold sec Kar2p complex (YGL226C_A_misfold_ERAD_sec_Kar2p_complex)
   2 H2O + 2 ATP + YGL226C_A => 2 H+ + 2 phosphate + 2 ADP + YGL226C_A_misf  (endoplasmic reticulum)

10827. YGL226C_A_ERAD2B
   YGL226C_A_misf => YGL226C_A_misf_G1  (endoplasmic reticulum)

10828. YGL226C_A_ER no real function3 (YGL226C_A_ERAD3B)
   YGL226C_A_misf_G1 => YGL226C_A_misf_G2  (endoplasmic reticulum)

10829. YGL226C_A_ER no real function4 (YGL226C_A_ERAD4B)
   YGL226C_A_misf_G2 => YGL226C_A_misf_G3  (endoplasmic reticulum)

10830. YGL226C A GPImisfoldII (YGL226C_A_ERAD5B)
   YGL226C_A_misf_G3 => YGL226C_A_misf_G4  (endoplasmic reticulum)

10831. YGL226C A sec Cue1p Ubc6p Ubc7p Hrd1p Hrd3p Der1p complex (YGL226C_A_ERADM_sec_Cue1p_Ubc6p_Ubc7p_Hrd1p_Hrd3p_Der1p_complex)
   YGL226C_A_misf_G4 => YGL226C_A_misf_G5  (endoplasmic reticulum)

10832. YGL226C_A_ERADM2_sec_Cue1p_Ubc6p_Ubc7p_Doa10p_complex
   YGL226C_A_misf_G4 => YGL226C_A_misf_G5  (endoplasmic reticulum)

10833. YGL226C_A_cycle_accumulation
   YGL226C_A_misf => YGL226C_A_misf2  (endoplasmic reticulum)

10834. YGL226C A cycle accumulation sec acc kar2p complex (YGL226C_A_cycle_accumulation_sec_acc_Kar2p_complex)
   20 H2O + 20 ATP + YGL226C_A_misf2 => 20 H+ + 20 phosphate + 20 ADP + YGL226C_A_misfolding_acc  (endoplasmic reticulum)

10835. YGL226C A ERAD sec Dsk2p Rad23p Uba1p complex (YGL226C_A_ERAD7C_sec_Dsk2p_Rad23p_Uba1p_complex)
   YGL226C_A_misf_G6 => YGL226C_A_misfolding  (cytoplasm)

10836. YGL226C_A_degradation_misfolding_c
   YGL226C_A_misfolding => YGL226C_A_subunit  (cytoplasm)

10837. r_YGL226C_A_subunit_degradation
   84 H2O + 84 ATP + YGL226C_A_subunit => 84 H+ + 84 phosphate + L-methionine + 6 L-alanine + L-glutamine + 84 ADP + L-aspartate + 5 L-glycine + L-asparagine + 9 L-serine + L-cysteine + 5 L-isoleucine + L-proline + 5 L-threonine + 3 L-tyrosine + 9 L-leucine + 4 L-lysine + 7 L-phenylalanine + 7 L-valine  (cytoplasm)

10838. YGL226C_A_COPII_TransM_ERGL1B_sec_Sec12p_Sar1p_Sec23p_Sec24p_Bet1p_Bos1p_complex Pre budding complex forming for soluble proteins (YGL226C_A_COPII_TransM_ERGL1B_sec_Sec12p_Sar1p_Sec23p_Sec24p_Bet1p_Bos1p_complex)
   H2O + GTP + YGL226C_A => H+ + phosphate + GDP + YGL226C_A_COP_coated  (endoplasmic reticulum)

10839. YGL226C_A Mature (YGL226C_A_Mature)
   YGL226C_A => YGL226C_A_mature  (Golgi)

10840. YGL226C_A_mature_GLER3_final demand (YGL226C_A_GLER3_Final_demand)
   YGL226C_A_mature => YGL226C_A_folding  (endoplasmic reticulum)

10841. YGR048W ERAD misfold sec Kar2p complex (YGR048W_misfold_ERAD_sec_Kar2p_complex)
   9 H2O + 9 ATP + YGR048W => 9 H+ + 9 phosphate + 9 ADP + YGR048W_misf  (endoplasmic reticulum)

10842. YGR048W_ERAD2B
   YGR048W_misf => YGR048W_misf_G1  (endoplasmic reticulum)

10843. YGR048W_ER no real function3 (YGR048W_ERAD3B)
   YGR048W_misf_G1 => YGR048W_misf_G2  (endoplasmic reticulum)

10844. YGR048W_ER no real function4 (YGR048W_ERAD4B)
   YGR048W_misf_G2 => YGR048W_misf_G3  (endoplasmic reticulum)

10845. YGR048W_GPImisfoldII (YGR048W_ERAD5B)
   YGR048W_misf_G3 => YGR048W_misf_G4  (endoplasmic reticulum)

10846. YGR048W_Survaliancecplx formation of misfoled protein_Yos9p_Hrd3p_Hrd1p_Usa1p_Der1p (YGR048W_ERADL_sec_Cue1p_Ubc6p_Ubc7p_Yos9p_Hrd1p_Hrd3p_Der1p_Usa1p_complex)
   YGR048W_misf_G4 => YGR048W_misf_G5  (endoplasmic reticulum)

10847. YGR048W_cycle_accumulation
   YGR048W_misf => YGR048W_misf2  (endoplasmic reticulum)

10848. YGR048W cycle accumulation sec acc kar2p complex (YGR048W_cycle_accumulation_sec_acc_Kar2p_complex)
   90 H2O + 90 ATP + YGR048W_misf2 => 90 H+ + 90 phosphate + 90 ADP + YGR048W_misfolding_acc  (endoplasmic reticulum)

10849. YGR048W ERAD sec Dsk2p Rad23p Uba1p complex (YGR048W_ERAD7C_sec_Dsk2p_Rad23p_Uba1p_complex)
   YGR048W_misf_G6 => YGR048W_misfolding  (cytoplasm)

10850. YGR048W_degradation_misfolding_c
   YGR048W_misfolding => YGR048W_subunit  (cytoplasm)

10851. r_YGR048W_subunit_degradation
   469 H2O + 469 ATP + YGR048W_subunit => 469 H+ + 469 phosphate + 24 L-glutamate + 12 L-methionine + 17 L-alanine + 17 L-glutamine + 469 ADP + 23 L-aspartate + 30 L-glycine + 11 L-arginine + 15 L-asparagine + 36 L-serine + 2 L-cysteine + 2 L-histidine + 22 L-isoleucine + 23 L-proline + 14 L-threonine + L-tryptophan + 7 L-tyrosine + 28 L-leucine + 34 L-lysine + 23 L-phenylalanine + 21 L-valine  (cytoplasm)

10852. YGR048W_s_COPII_normal_ERGL1A_sec_Sec12p_Sar1p_Sec23p_Sec24p_Erv29p_Bet1p_Bos1p_complex Pre budding complex forming for soluble proteins (YGR048W_COPII_normal_ERGL1A_sec_Sec12p_Sar1p_Sec23p_Sec24p_Erv29p_Bet1p_Bos1p_complex)
   H2O + GTP + YGR048W => H+ + phosphate + GDP + YGR048W_COP_coated  (endoplasmic reticulum)

10853. YGR048W Mature (YGR048W_Mature)
   YGR048W => YGR048W_mature  (Golgi)

10854. YGR199W_degradation_misfolding_c
   YGR199W_misfolding => YGR199W_subunit  (cytoplasm)

10855. r_YGR199W_subunit_degradation
   986 H2O + 986 ATP + YGR199W_subunit => 986 H+ + 986 phosphate + 34 L-glutamate + 22 L-methionine + 32 L-alanine + 25 L-glutamine + 986 ADP + 37 L-aspartate + 46 L-glycine + 26 L-arginine + 35 L-asparagine + 57 L-serine + 13 L-cysteine + 26 L-histidine + 53 L-isoleucine + 30 L-proline + 48 L-threonine + 25 L-tryptophan + 43 L-tyrosine + 78 L-leucine + 37 L-lysine + 49 L-phenylalanine + 44 L-valine  (cytoplasm)

10856. YGR199W M8 GLNG Golgi N linked glycosylation I sec Och1p complex (YGR199W_GLNG_Golgi_N_linked_glycosylation_I_sec_Och1p_complex)
   3 GDP-alpha-D-mannose + YGR199W_M8 => 3 GDP + YGR199W_M8_GNG_G1  (Golgi)

10857. YGR199W M8 GLNG Golgi N linked glycosylation II sec MPOLI complex (YGR199W_GLNG_Golgi_N_linked_glycosylation_II_sec_MPOLI_complex)
   27 GDP-alpha-D-mannose + YGR199W_M8_GNG_G1 => 27 GDP + YGR199W_M8_GNG_G2  (Golgi)

10858. YGR199W M8 GLNG Golgi N linked glycosylation III sec MPoLII complex (YGR199W_GLNG_Golgi_N_linked_glycosylation_III_sec_MPoLII_complex)
   90 GDP-alpha-D-mannose + YGR199W_M8_GNG_G2 => 90 GDP + YGR199W_M8_GNG_G3  (Golgi)

10859. YGR199W M8 GLNG Golgi N linked glycosylation II sec Mnn1p Mnn2p Mnn5p complex (YGR199W_GLNG_Golgi_N_linked_glycosylation_II_sec_Mnn1p_Mnn2p_Mnn5p_complex)
   3 GDP-alpha-D-mannose + YGR199W_M8_GNG_G3 => 3 GDP + YGR199W_M8_GNG_G4  (Golgi)

10860. YGR199W_M8_GNG_G4 Mature (YGR199W_Mature)
   YGR199W_M8_GNG_G4 => YGR199W_M8_GNG_G4_mature  (Golgi)

10861. YGR284C ERAD misfold sec Kar2p complex (YGR284C_misfold_ERAD_sec_Kar2p_complex)
   8 H2O + 8 ATP + YGR284C => 8 H+ + 8 phosphate + 8 ADP + YGR284C_misf  (endoplasmic reticulum)

10862. YGR284C_ERAD2B
   YGR284C_misf => YGR284C_misf_G1  (endoplasmic reticulum)

10863. YGR284C_ER no real function3 (YGR284C_ERAD3B)
   YGR284C_misf_G1 => YGR284C_misf_G2  (endoplasmic reticulum)

10864. YGR284C_ER no real function4 (YGR284C_ERAD4B)
   YGR284C_misf_G2 => YGR284C_misf_G3  (endoplasmic reticulum)

10865. YGR284C_GPImisfoldII (YGR284C_ERAD5B)
   YGR284C_misf_G3 => YGR284C_misf_G4  (endoplasmic reticulum)

10866. YGR284C sec Cue1p Ubc6p Ubc7p Hrd1p Hrd3p Der1p complex (YGR284C_ERADM_sec_Cue1p_Ubc6p_Ubc7p_Hrd1p_Hrd3p_Der1p_complex)
   YGR284C_misf_G4 => YGR284C_misf_G5  (endoplasmic reticulum)

10867. YGR284C_ERADM2_sec_Cue1p_Ubc6p_Ubc7p_Doa10p_complex
   YGR284C_misf_G4 => YGR284C_misf_G5  (endoplasmic reticulum)

10868. YGR284C_cycle_accumulation
   YGR284C_misf => YGR284C_misf2  (endoplasmic reticulum)

10869. YGR284C cycle accumulation sec acc kar2p complex (YGR284C_cycle_accumulation_sec_acc_Kar2p_complex)
   80 H2O + 80 ATP + YGR284C_misf2 => 80 H+ + 80 phosphate + 80 ADP + YGR284C_misfolding_acc  (endoplasmic reticulum)

10870. YGR284C ERAD sec Dsk2p Rad23p Uba1p complex (YGR284C_ERAD7C_sec_Dsk2p_Rad23p_Uba1p_complex)
   YGR284C_misf_G6 => YGR284C_misfolding  (cytoplasm)

10871. YGR284C_degradation_misfolding_c
   YGR284C_misfolding => YGR284C_subunit  (cytoplasm)

10872. r_YGR284C_subunit_degradation
   403 H2O + 403 ATP + YGR284C_subunit => 403 H+ + 403 phosphate + 7 L-glutamate + 8 L-methionine + 15 L-alanine + 11 L-glutamine + 403 ADP + 7 L-aspartate + 25 L-glycine + 9 L-arginine + 17 L-asparagine + 29 L-serine + 3 L-cysteine + 2 L-histidine + 25 L-isoleucine + 7 L-proline + 19 L-threonine + 5 L-tryptophan + 18 L-tyrosine + 34 L-leucine + 20 L-lysine + 28 L-phenylalanine + 22 L-valine  (cytoplasm)

10873. YGR284C_COPII_TransM_ERGL1B_sec_Sec12p_Sar1p_Sec23p_Sec24p_Bet1p_Bos1p_complex Pre budding complex forming for soluble proteins (YGR284C_COPII_TransM_ERGL1B_sec_Sec12p_Sar1p_Sec23p_Sec24p_Bet1p_Bos1p_complex)
   H2O + GTP + YGR284C => H+ + phosphate + GDP + YGR284C_COP_coated  (endoplasmic reticulum)

10874. YGR284C Mature (YGR284C_Mature)
   YGR284C => YGR284C_mature  (Golgi)

10875. YHR108W ERAD misfold sec Kar2p complex (YHR108W_misfold_ERAD_sec_Kar2p_complex)
   15 H2O + 15 ATP + YHR108W => 15 H+ + 15 phosphate + 15 ADP + YHR108W_misf  (endoplasmic reticulum)

10876. YHR108W_ERAD2B
   YHR108W_misf => YHR108W_misf_G1  (endoplasmic reticulum)

10877. YHR108W_ER no real function3 (YHR108W_ERAD3B)
   YHR108W_misf_G1 => YHR108W_misf_G2  (endoplasmic reticulum)

10878. YHR108W_ER no real function4 (YHR108W_ERAD4B)
   YHR108W_misf_G2 => YHR108W_misf_G3  (endoplasmic reticulum)

10879. YHR108W_GPImisfoldII (YHR108W_ERAD5B)
   YHR108W_misf_G3 => YHR108W_misf_G4  (endoplasmic reticulum)

10880. YHR108W_Survaliancecplx formation of misfoled protein_Yos9p_Hrd3p_Hrd1p_Usa1p_Der1p (YHR108W_ERADL_sec_Cue1p_Ubc6p_Ubc7p_Yos9p_Hrd1p_Hrd3p_Der1p_Usa1p_complex)
   YHR108W_misf_G4 => YHR108W_misf_G5  (endoplasmic reticulum)

10881. YHR108W_cycle_accumulation
   YHR108W_misf => YHR108W_misf2  (endoplasmic reticulum)

10882. YHR108W cycle accumulation sec acc kar2p complex (YHR108W_cycle_accumulation_sec_acc_Kar2p_complex)
   150 H2O + 150 ATP + YHR108W_misf2 => 150 H+ + 150 phosphate + 150 ADP + YHR108W_misfolding_acc  (endoplasmic reticulum)

10883. YHR108W ERAD sec Dsk2p Rad23p Uba1p complex (YHR108W_ERAD7C_sec_Dsk2p_Rad23p_Uba1p_complex)
   YHR108W_misf_G6 => YHR108W_misfolding  (cytoplasm)

10884. YHR108W_degradation_misfolding_c
   YHR108W_misfolding => YHR108W_subunit  (cytoplasm)

10885. r_YHR108W_subunit_degradation
   760 H2O + 760 ATP + YHR108W_subunit => 760 H+ + 760 phosphate + 37 L-glutamate + 11 L-methionine + 50 L-alanine + 32 L-glutamine + 760 ADP + 28 L-aspartate + 25 L-glycine + 19 L-arginine + 49 L-asparagine + 57 L-serine + 3 L-cysteine + 11 L-histidine + 34 L-isoleucine + 34 L-proline + 30 L-threonine + 3 L-tryptophan + 10 L-tyrosine + 70 L-leucine + 40 L-lysine + 19 L-phenylalanine + 24 L-valine  (cytoplasm)

10886. YHR108W_s_COPII_normal_ERGL1A_sec_Sec12p_Sar1p_Sec23p_Sec24p_Erv29p_Bet1p_Bos1p_complex Pre budding complex forming for soluble proteins (YHR108W_COPII_normal_ERGL1A_sec_Sec12p_Sar1p_Sec23p_Sec24p_Erv29p_Bet1p_Bos1p_complex)
   H2O + GTP + YHR108W => H+ + phosphate + GDP + YHR108W_COP_coated  (endoplasmic reticulum)

10887. YHR108W Mature (YHR108W_Mature)
   YHR108W => YHR108W_mature  (Golgi)

10888. YHR108W mature transportFromGolgiToOthercompartment (YHR108W_transportFromGolgiToOthercompartment)
   YHR108W_mature => YHR108W_folding  (Golgi)

10889. YHR188C_DSB_PDI_BIP_NEFS_complex Formation of folding complex with Kar2ATP and disulfide bond formation (YHR188C_DSB_sec_BIP_NEFS_complex)
   15.275 H2O + 15.275 ATP + YHR188C => 15.275 H+ + 15.275 phosphate + 15.275 ADP + YHR188C_Kar2ATPcplx  (endoplasmic reticulum)

10890. YHR188C_DSB_GPI_removal of the unsaturated acyl chain at the sn-2 position of diacylglycerol to form lyso-GPI_Per1p (YHR188C_GPIRIII_sec_Per1p_complex)
   H2O + YHR188C_DSB_GPI_G2 => oleate + YHR188C_DSB_GPI_G3  (endoplasmic reticulum)

10891. YHR188C_DSB_GPI_C26 saturated acyl chain is transferred to the sn-2 position_Gup1p (YHR188C_GPIRIV_sec_Gup1p_complex)
   hexacosanoyl-CoA + YHR188C_DSB_GPI_G3 => H+ + CoA + YHR188C_DSB_GPI_G4  (endoplasmic reticulum)

10892. YHR188C_degradation_misfolding_c
   YHR188C_misfolding => YHR188C_subunit  (cytoplasm)

10893. r_YHR188C_subunit_degradation
   768 H2O + 768 ATP + YHR188C_subunit => 768 H+ + 768 phosphate + 31 L-glutamate + 16 L-methionine + 33 L-alanine + 21 L-glutamine + 768 ADP + 41 L-aspartate + 27 L-glycine + 25 L-arginine + 26 L-asparagine + 55 L-serine + 8 L-cysteine + 13 L-histidine + 32 L-isoleucine + 37 L-proline + 45 L-threonine + 8 L-tryptophan + 20 L-tyrosine + 71 L-leucine + 27 L-lysine + 33 L-phenylalanine + 23 L-valine  (cytoplasm)

10894. YHR188C DSB GPI G6 M8 GLNG Golgi N linked glycosylation I sec Och1p complex (YHR188C_GLNG_Golgi_N_linked_glycosylation_I_sec_Och1p_complex)
   GDP-alpha-D-mannose + YHR188C_DSB_GPI_G6_M8 => GDP + YHR188C_DSB_GPI_G6_M8_GNG_G1  (Golgi)

10895. YHR188C DSB GPI G6 M8 GLNG Golgi N linked glycosylation II sec MPOLI complex (YHR188C_GLNG_Golgi_N_linked_glycosylation_II_sec_MPOLI_complex)
   9 GDP-alpha-D-mannose + YHR188C_DSB_GPI_G6_M8_GNG_G1 => 9 GDP + YHR188C_DSB_GPI_G6_M8_GNG_G2  (Golgi)

10896. YHR188C DSB GPI G6 M8 GLNG Golgi N linked glycosylation III sec MPoLII complex (YHR188C_GLNG_Golgi_N_linked_glycosylation_III_sec_MPoLII_complex)
   30 GDP-alpha-D-mannose + YHR188C_DSB_GPI_G6_M8_GNG_G2 => 30 GDP + YHR188C_DSB_GPI_G6_M8_GNG_G3  (Golgi)

10897. YHR188C DSB GPI G6 M8 GLNG Golgi N linked glycosylation II sec Mnn1p Mnn2p Mnn5p complex (YHR188C_GLNG_Golgi_N_linked_glycosylation_II_sec_Mnn1p_Mnn2p_Mnn5p_complex)
   GDP-alpha-D-mannose + YHR188C_DSB_GPI_G6_M8_GNG_G3 => GDP + YHR188C_DSB_GPI_G6_M8_GNG_G4  (Golgi)

10898. YHR188C_DSB_GPI_G6_M8_GNG_G4 Mature (YHR188C_Mature)
   YHR188C_DSB_GPI_G6_M8_GNG_G4 => YHR188C_DSB_GPI_G6_M8_GNG_G4_mature  (Golgi)

10899. YHR204W_degradation_misfolding_c
   YHR204W_misfolding => YHR204W_subunit  (cytoplasm)

10900. r_YHR204W_subunit_degradation
   1008 H2O + 1008 ATP + YHR204W_subunit => 1008 H+ + 1008 phosphate + 54 L-glutamate + 18 L-methionine + 42 L-alanine + 20 L-glutamine + 1008 ADP + 53 L-aspartate + 39 L-glycine + 32 L-arginine + 39 L-asparagine + 53 L-serine + 8 L-cysteine + 18 L-histidine + 50 L-isoleucine + 47 L-proline + 50 L-threonine + 11 L-tryptophan + 35 L-tyrosine + 83 L-leucine + 39 L-lysine + 54 L-phenylalanine + 32 L-valine  (cytoplasm)

10901. YHR204W M8 GLNG Golgi N linked glycosylation I sec Och1p complex (YHR204W_GLNG_Golgi_N_linked_glycosylation_I_sec_Och1p_complex)
   4 GDP-alpha-D-mannose + YHR204W_M8 => 4 GDP + YHR204W_M8_GNG_G1  (Golgi)

10902. YHR204W M8 GLNG Golgi N linked glycosylation II sec MPOLI complex (YHR204W_GLNG_Golgi_N_linked_glycosylation_II_sec_MPOLI_complex)
   36 GDP-alpha-D-mannose + YHR204W_M8_GNG_G1 => 36 GDP + YHR204W_M8_GNG_G2  (Golgi)

10903. YHR204W M8 GLNG Golgi N linked glycosylation III sec MPoLII complex (YHR204W_GLNG_Golgi_N_linked_glycosylation_III_sec_MPoLII_complex)
   120 GDP-alpha-D-mannose + YHR204W_M8_GNG_G2 => 120 GDP + YHR204W_M8_GNG_G3  (Golgi)

10904. YHR204W M8 GLNG Golgi N linked glycosylation II sec Mnn1p Mnn2p Mnn5p complex (YHR204W_GLNG_Golgi_N_linked_glycosylation_II_sec_Mnn1p_Mnn2p_Mnn5p_complex)
   4 GDP-alpha-D-mannose + YHR204W_M8_GNG_G3 => 4 GDP + YHR204W_M8_GNG_G4  (Golgi)